One subsystem of Parageobacillus_toebii_MAG_02_testmultiplegenomes (TheMEMOLab/SalmonMicrobialGenomeAtlas_SMGA), a genome-scale metabolic model of Parageobacillus toebii: 33 reactions and 17 genes.
The model file names no subsystems; reactions are grouped by the subsystem or pathway that their identifiers have in BiGG, VMH, KEGG or MetaCyc, so a group may be only a fragment of its pathway.

1. Acetyl CoA carbon dioxide ligase ADP forming, EC 6.4.1.2
   ATP + Acetyl-CoA + Bicarbonate → H+ + ADP + Phosphate + Malonyl CoA  (cytosol)
   Genes: (Parageobacillus_toebii_MAG_02__testmultiplegenomes.RAST.CDS.3448 or Parageobacillus_toebii_MAG_02__testmultiplegenomes.RAST.CDS.2458) or (Parageobacillus_toebii_MAG_02__testmultiplegenomes.RAST.CDS.3447 or Parageobacillus_toebii_MAG_02__testmultiplegenomes.RAST.CDS.2458)

2. Malonyl CoA acyl carrier protein S malonyltransferase, EC 2.3.1.39, 2.3.1.85, 2.3.1.86
   H+ + Malonyl CoA + ACP ⇌ Coenzyme A + Malonyl-[acyl-carrier protein]  (cytosol)
   Genes: Parageobacillus_toebii_MAG_02__testmultiplegenomes.RAST.CDS.3294 or Parageobacillus_toebii_MAG_02__testmultiplegenomes.RAST.CDS.3296

3. Octanoyl acyl carrier protein malonyl acyl carrier protein C acyltransferase decarboxylating, EC 2.3.1.179, 2.3.1.180, 2.3.1.41
   Octanoyl-ACP (n-C8:0ACP) + Malonyl-[acyl-carrier protein] → CO2 + 3 Oxodecanoyl acyl carrier protein + ACP  (cytosol)
   Genes: Parageobacillus_toebii_MAG_02__testmultiplegenomes.RAST.CDS.37

4. 3R 3 Hydroxydecanoyl acyl carrier protein NADP plus oxidoreductase, EC 1.1.1.100, 2.3.1.85, 2.3.1.86
   Nicotinamide adenine dinucleotide phosphate + 3R 3 Hydroxydecanoyl acyl carrier protein ⇌ H+ + Nicotinamide adenine dinucleotide phosphate - reduced + 3 Oxodecanoyl acyl carrier protein  (cytosol)
   Genes: Parageobacillus_toebii_MAG_02__testmultiplegenomes.RAST.CDS.3295

5. acetyl CoA acyl carrier protein S acetyltransferase, EC 2.3.1.179, 2.3.1.180, 2.3.1.38
   Acetyl-CoA + ACP ⇌ Coenzyme A + Acetyl-ACP  (cytosol)
   Genes: Parageobacillus_toebii_MAG_02__testmultiplegenomes.RAST.CDS.3294

6. Acyl acyl carrier protein malonyl acyl carrier protein C acyltransferase decarboxylating, EC 2.3.1.179, 2.3.1.180, 2.3.1.41
   Malonyl-[acyl-carrier protein] + Acetyl-ACP → CO2 + Acetoacetyl-ACP + ACP  (cytosol)
   Genes: Parageobacillus_toebii_MAG_02__testmultiplegenomes.RAST.CDS.37

7. Acyl carrier protein acetyltransferase
   H+ + Coenzyme A + Palmitoyl-ACP (n-C16:0ACP) ⇌ Palmitoyl-CoA (n-C16:0CoA) + ACP  (cytosol)
   Genes: Parageobacillus_toebii_MAG_02__testmultiplegenomes.RAST.CDS.3296

8. 3R 3 Hydroxybutanoyl acyl carrier protein NADP plus oxidoreductase, EC 1.1.1.100, 2.3.1.85, 2.3.1.86
   Nicotinamide adenine dinucleotide phosphate + 3R 3 Hydroxybutanoyl acyl carrier protein ⇌ Nicotinamide adenine dinucleotide phosphate - reduced + Acetoacetyl-ACP  (cytosol)
   Genes: Parageobacillus_toebii_MAG_02__testmultiplegenomes.RAST.CDS.3295

9. Tetradecanoyl acyl carrier protein malonyl acyl carrier protein C acyltransferase decarboxylating, EC 2.3.1.179, 2.3.1.180, 2.3.1.41
   Myristoyl-ACP (n-C14:0ACP) + Malonyl-[acyl-carrier protein] → CO2 + 3 Oxohexadecanoyl acp + ACP  (cytosol)
   Genes: Parageobacillus_toebii_MAG_02__testmultiplegenomes.RAST.CDS.37

10. 3R 3 Hydroxypalmitoyl acyl carrier protein NADP plus oxidoreductase, EC 1.1.1.100, 2.3.1.85, 2.3.1.86
   Nicotinamide adenine dinucleotide phosphate + 3R 3 Hydroxypalmitoyl acyl carrier protein ⇌ Nicotinamide adenine dinucleotide phosphate - reduced + 3 Oxohexadecanoyl acp  (cytosol)
   Genes: Parageobacillus_toebii_MAG_02__testmultiplegenomes.RAST.CDS.3295

11. dodecanoyl acyl carrier protein malonyl acyl carrier protein C acyltransferase decarboxylating, EC 2.3.1.179, 2.3.1.180, 2.3.1.41
   Dodecanoyl-ACP (n-C12:0ACP) + Malonyl-[acyl-carrier protein] → CO2 + 3 Oxotetradecanoyl acyl carrier protein + ACP  (cytosol)
   Genes: Parageobacillus_toebii_MAG_02__testmultiplegenomes.RAST.CDS.37

12. 3R 3 Hydroxytetradecanoyl acyl carrier protein NADP plus oxidoreductase, EC 1.1.1.100, 2.3.1.85, 2.3.1.86
   Nicotinamide adenine dinucleotide phosphate + (R)-3-Hydroxytetradecanoyl-[acyl-carrier protein] ⇌ Nicotinamide adenine dinucleotide phosphate - reduced + 3 Oxotetradecanoyl acyl carrier protein  (cytosol)
   Genes: Parageobacillus_toebii_MAG_02__testmultiplegenomes.RAST.CDS.3295

13. butyryl acyl carrier protein malonyl acyl carrier protein C acyltransferase decarboxylating, EC 2.3.1.179, 2.3.1.180, 2.3.1.41
   Butyryl-ACP (n-C4:0ACP) + Malonyl-[acyl-carrier protein] → CO2 + 3 Oxohexanoyl acyl carrier protein + ACP  (cytosol)
   Genes: Parageobacillus_toebii_MAG_02__testmultiplegenomes.RAST.CDS.37

14. 3R 3 Hydroxyhexanoyl acyl carrier protein NADP plus oxidoreductase, EC 1.1.1.100, 2.3.1.85, 2.3.1.86
   Nicotinamide adenine dinucleotide phosphate + 3 Hydroxyhexanoyl acp ⇌ Nicotinamide adenine dinucleotide phosphate - reduced + 3 Oxohexanoyl acyl carrier protein  (cytosol)
   Genes: Parageobacillus_toebii_MAG_02__testmultiplegenomes.RAST.CDS.3295

15. Decanoyl acyl carrier protein malonyl acyl carrier protein C acyltransferase decarboxylating, EC 2.3.1.179, 2.3.1.180, 2.3.1.41
   Decanoyl-ACP (n-C10:0ACP) + Malonyl-[acyl-carrier protein] → CO2 + 3 Oxododecanoyl acyl carrier protein + ACP  (cytosol)
   Genes: Parageobacillus_toebii_MAG_02__testmultiplegenomes.RAST.CDS.37

16. 3R 3 Hydroxydodecanoyl acyl carrier protein NADP plus oxidoreductase, EC 1.1.1.100, 2.3.1.85, 2.3.1.86
   Nicotinamide adenine dinucleotide phosphate + 3 Hydroxydodecanoyl acyl carrier protein ⇌ Nicotinamide adenine dinucleotide phosphate - reduced + 3 Oxododecanoyl acyl carrier protein  (cytosol)
   Genes: Parageobacillus_toebii_MAG_02__testmultiplegenomes.RAST.CDS.3295

17. hexanoyl acyl carrier protein malonyl acyl carrier protein C acyltransferase decarboxylating, EC 2.3.1.179, 2.3.1.180, 2.3.1.41
   H+ + Hexanoyl-ACP (n-C6:0ACP) + Malonyl-[acyl-carrier protein] → CO2 + 3 Oxooctanoyl acyl carrier protein + ACP  (cytosol)
   Genes: Parageobacillus_toebii_MAG_02__testmultiplegenomes.RAST.CDS.37

18. 3R 3 Hydroxyoctanoyl acyl carrier protein NADP plus oxidoreductase, EC 1.1.1.100, 2.3.1.85, 2.3.1.86
   Nicotinamide adenine dinucleotide phosphate + 3 Hydroxyoctanoyl acyl carrier protein ⇌ H+ + Nicotinamide adenine dinucleotide phosphate - reduced + 3 Oxooctanoyl acyl carrier protein  (cytosol)
   Genes: Parageobacillus_toebii_MAG_02__testmultiplegenomes.RAST.CDS.3295

19. FabH, EC 2.3.1.180
   Acetyl-CoA + Malonyl-[acyl-carrier protein] → CO2 + Coenzyme A + Acetoacetyl-ACP  (cytosol)
   Genes: Parageobacillus_toebii_MAG_02__testmultiplegenomes.RAST.CDS.38

20. Palmitate CoA ligase AMP forming, EC 6.2.1.3
   ATP + Coenzyme A + Hexadecanoate (n-C16:0) → H+ + Diphosphate + AMP + Palmitoyl-CoA (n-C16:0CoA)  (cytosol)
   Genes: Parageobacillus_toebii_MAG_02__testmultiplegenomes.RAST.CDS.2962 or Parageobacillus_toebii_MAG_02__testmultiplegenomes.RAST.CDS.472 or Parageobacillus_toebii_MAG_02__testmultiplegenomes.RAST.CDS.2961 or Parageobacillus_toebii_MAG_02__testmultiplegenomes.RAST.CDS.602 or Parageobacillus_toebii_MAG_02__testmultiplegenomes.RAST.CDS.2965 or Parageobacillus_toebii_MAG_02__testmultiplegenomes.RAST.CDS.2548 or Parageobacillus_toebii_MAG_02__testmultiplegenomes.RAST.CDS.1480

21. Butyryl acyl carrier protein malonyl CoA C acyltransferasedecarboxylating oxoacyl and enoyl reducing, EC 1.3.1.9, 2.3.1.86
   2 H+ + Nicotinamide adenine dinucleotide - reduced + But-2-enoyl-[acyl-carrier protein] → Nicotinamide adenine dinucleotide + Butyryl-ACP (n-C4:0ACP)  (cytosol)
   Genes: Parageobacillus_toebii_MAG_02__testmultiplegenomes.RAST.CDS.1490

22. Tetradecanoyl acyl carrier protein malonyl CoA C acyltransferasedecarboxylating oxoacyl and enoyl reducing, EC 1.3.1.9, 2.3.1.86
   2 H+ + Nicotinamide adenine dinucleotide - reduced + Trans-Tetradec-2-enoyl-[acyl-carrier protein] → Nicotinamide adenine dinucleotide + Myristoyl-ACP (n-C14:0ACP)  (cytosol)
   Genes: Parageobacillus_toebii_MAG_02__testmultiplegenomes.RAST.CDS.1490

23. Dodecanoyl acyl carrier protein malonyl CoA C acyltransferasedecarboxylating oxoacyl and enoyl reducing, EC 1.3.1.9, 2.3.1.86
   2 H+ + Nicotinamide adenine dinucleotide - reduced + Trans Dodec 2 enoyl acyl carrier protein → Nicotinamide adenine dinucleotide + Dodecanoyl-ACP (n-C12:0ACP)  (cytosol)
   Genes: Parageobacillus_toebii_MAG_02__testmultiplegenomes.RAST.CDS.1490

24. Octanoyl acyl carrier protein malonyl CoA C acyltransferasedecarboxylating oxoacyl and enoyl reducing, EC 1.3.1.9, 2.3.1.86
   H+ + Nicotinamide adenine dinucleotide - reduced + Trans Oct 2 enoyl acp → Nicotinamide adenine dinucleotide + Octanoyl-ACP (n-C8:0ACP)  (cytosol)
   Genes: Parageobacillus_toebii_MAG_02__testmultiplegenomes.RAST.CDS.1490

25. Hexanoyl acyl carrier protein malonyl CoA C acyltransferasedecarboxylating oxoacyl and enoyl reducing, EC 1.3.1.9, 2.3.1.86
   H+ + Nicotinamide adenine dinucleotide - reduced + Trans Hex 2 enoyl acp → Nicotinamide adenine dinucleotide + Hexanoyl-ACP (n-C6:0ACP)  (cytosol)
   Genes: Parageobacillus_toebii_MAG_02__testmultiplegenomes.RAST.CDS.1490

26. Decanoyl acyl carrier protein malonyl CoA C acyltransferasedecarboxylating oxoacyl and enoyl reducing, EC 1.3.1.9, 2.3.1.86
   2 H+ + Nicotinamide adenine dinucleotide - reduced + Trans Dec 2 enoyl acyl carrier protein → Nicotinamide adenine dinucleotide + Decanoyl-ACP (n-C10:0ACP)  (cytosol)
   Genes: Parageobacillus_toebii_MAG_02__testmultiplegenomes.RAST.CDS.1490

27. Hexadecanoyl acyl carrier protein malonyl CoA C acyltransferasedecarboxylating oxoacyl and enoyl reducing, EC 1.3.1.9, 2.3.1.86
   H+ + Nicotinamide adenine dinucleotide - reduced + Trans-Hexadec-2-enoyl-[acyl-carrier protein] → Nicotinamide adenine dinucleotide + Palmitoyl-ACP (n-C16:0ACP)  (cytosol)
   Genes: Parageobacillus_toebii_MAG_02__testmultiplegenomes.RAST.CDS.1490

28. Tetradecanoyl acyl carrier protein malonyl CoA C acyltransferasedecarboxylating oxoacyl and enoyl reducing and thioester hydrolysing, EC 1.3.1.10, 2.3.1.85
   2 H+ + Nicotinamide adenine dinucleotide phosphate - reduced + Trans-Tetradec-2-enoyl-[acyl-carrier protein] → Nicotinamide adenine dinucleotide phosphate + Myristoyl-ACP (n-C14:0ACP)  (cytosol)
   Genes: Parageobacillus_toebii_MAG_02__testmultiplegenomes.RAST.CDS.889

29. Octanoyl acyl carrier protein malonyl CoA C acyltransferasedecarboxylating oxoacyl and enoyl reducing and thioester hydrolysing, EC 1.3.1.10, 1.3.1.39, 2.3.1.85
   H+ + Nicotinamide adenine dinucleotide phosphate - reduced + Trans Oct 2 enoyl acp → Nicotinamide adenine dinucleotide phosphate + Octanoyl-ACP (n-C8:0ACP)  (cytosol)
   Genes: Parageobacillus_toebii_MAG_02__testmultiplegenomes.RAST.CDS.889

30. Butyryl acyl carrier protein malonyl CoA C acyltransferasedecarboxylating oxoacyl and enoyl reducing and thioester hydrolysing, EC 1.3.1.10
   2 H+ + Nicotinamide adenine dinucleotide phosphate - reduced + But-2-enoyl-[acyl-carrier protein] → Nicotinamide adenine dinucleotide phosphate + Butyryl-ACP (n-C4:0ACP)  (cytosol)
   Genes: Parageobacillus_toebii_MAG_02__testmultiplegenomes.RAST.CDS.889

31. Dodecanoyl acyl carrier protein malonyl CoA C acyltransferasedecarboxylating oxoacyl and enoyl reducing and thioester hydrolysing, EC 1.3.1.10, 1.3.1.39, 2.3.1.85
   2 H+ + Nicotinamide adenine dinucleotide phosphate - reduced + Trans Dodec 2 enoyl acyl carrier protein → Nicotinamide adenine dinucleotide phosphate + Dodecanoyl-ACP (n-C12:0ACP)  (cytosol)
   Genes: Parageobacillus_toebii_MAG_02__testmultiplegenomes.RAST.CDS.889

32. Decanoyl acyl carrier protein malonyl CoA C acyltransferasedecarboxylating oxoacyl and enoyl reducing and thioester hydrolysing, EC 1.3.1.10, 2.3.1.85
   2 H+ + Nicotinamide adenine dinucleotide phosphate - reduced + Trans Dec 2 enoyl acyl carrier protein → Nicotinamide adenine dinucleotide phosphate + Decanoyl-ACP (n-C10:0ACP)  (cytosol)
   Genes: Parageobacillus_toebii_MAG_02__testmultiplegenomes.RAST.CDS.889

33. Hexanoyl acyl carrier protein oxoacyl and enoyl reducing and thioester hydrolysing, EC 1.3.1.10, 1.3.1.39, 2.3.1.85
   H+ + Nicotinamide adenine dinucleotide phosphate - reduced + Trans Hex 2 enoyl acp → Nicotinamide adenine dinucleotide phosphate + Hexanoyl-ACP (n-C6:0ACP)  (cytosol)
   Genes: Parageobacillus_toebii_MAG_02__testmultiplegenomes.RAST.CDS.889

Genes: Parageobacillus_toebii_MAG_02__testmultiplegenomes.RAST.CDS.3448, Parageobacillus_toebii_MAG_02__testmultiplegenomes.RAST.CDS.2458, Parageobacillus_toebii_MAG_02__testmultiplegenomes.RAST.CDS.3447, Parageobacillus_toebii_MAG_02__testmultiplegenomes.RAST.CDS.2962, Parageobacillus_toebii_MAG_02__testmultiplegenomes.RAST.CDS.472, Parageobacillus_toebii_MAG_02__testmultiplegenomes.RAST.CDS.2961, Parageobacillus_toebii_MAG_02__testmultiplegenomes.RAST.CDS.602, Parageobacillus_toebii_MAG_02__testmultiplegenomes.RAST.CDS.2965, Parageobacillus_toebii_MAG_02__testmultiplegenomes.RAST.CDS.2548, Parageobacillus_toebii_MAG_02__testmultiplegenomes.RAST.CDS.1480, Parageobacillus_toebii_MAG_02__testmultiplegenomes.RAST.CDS.1490, Parageobacillus_toebii_MAG_02__testmultiplegenomes.RAST.CDS.3295, Parageobacillus_toebii_MAG_02__testmultiplegenomes.RAST.CDS.37, Parageobacillus_toebii_MAG_02__testmultiplegenomes.RAST.CDS.3294, Parageobacillus_toebii_MAG_02__testmultiplegenomes.RAST.CDS.889, Parageobacillus_toebii_MAG_02__testmultiplegenomes.RAST.CDS.3296, Parageobacillus_toebii_MAG_02__testmultiplegenomes.RAST.CDS.38

Subsystem: Fatty acid biosynthesis